filtered-Reactions.tbl (DriesClose/Validation-PaRMMoSaHN): UDP-N-acetyl-D-glucosamine biosynthesis II
Organism: an organism or community that the file does not name
8 reactions and 4 genes.

- D-glucose-6-phosphate <=> D-fructose-6-phosphate in the cytosol. D-glucose-6-phosphate aldose-ketose-isomerase (EC 5.3.1.9), encoded by HFBJIN_01820.
- L-Glutamine + D-fructose-6-phosphate <=> L-Glutamate + D-Glucosamine phosphate in the cytosol. L-glutamine:D-fructose-6-phosphate isomerase (deaminating) (EC 2.6.1.16, 5.3.1.19), encoded by HFBJIN_01390.
- L-Glutamine + 6-O-phosphonato-beta-D-fructofuranose <=> L-Glutamate + D-Glucosamine phosphate in the cytosol. L-glutamine:D-fructose-6-phosphate isomerase (deaminating) (EC 2.6.1.16, 5.3.1.19), encoded by HFBJIN_01390.
- beta-D-Glucose 6-phosphate <=> D-fructose-6-phosphate in the cytosol. beta-D-Glucose 6-phosphate ketol-isomerase (EC 5.3.1.9), encoded by HFBJIN_01820.
- N-Acetyl-D-glucosamine 6-phosphate <=> N-Acetyl-D-glucosamine1-phosphate in the cytosol. N-Acetyl-D-glucosamine 1-phosphate 1,6-phosphomutase (EC 5.4.2.3, 2.7.5.2), encoded by HFBJIN_01245.
- UTP + N-Acetyl-D-glucosamine1-phosphate <=> PPi + UDP-N-acetylglucosamine in the cytosol. UTP:N-acetyl-alpha-D-glucosamine-1-phosphate uridylyltransferase (EC 2.7.7.23), encoded by HFBJIN_00455.
- D-glucose-6-phosphate <=> beta-D-Glucose 6-phosphate in the cytosol. alpha-D-Glucose 6-phosphate ketol-isomerase (EC 5.3.1.9), encoded by HFBJIN_01820.
- 6-O-phosphonato-alpha-D-glucopyranose <=> 6-O-phosphonato-beta-D-fructofuranose in the cytosol. alpha-D-Glucose 6-phosphate ketol-isomerase (EC 5.3.1.9), encoded by HFBJIN_01820.